Metabolic pathways - Ornithinimicrobium faecis (part 3 of 6)
KEGG pathway ofa01100
Organism: Ornithinimicrobium faecis (Prokaryotes > Bacteria > Actinomycetota > Ornithinimicrobium)
Projected from a reference pathway through KEGG orthologs, so not all of it need apply to this organism.

Shikimate pathway, phosphoenolpyruvate + erythrose-4P => chorismate (module M00022, partly present)
6. Shikimate 3-phosphate <=> 5-O-(1-Carboxyvinyl)-3-phosphoshikimate. Phosphoenolpyruvate + Shikimate 3-phosphate <=> Orthophosphate + 5-O-(1-Carboxyvinyl)-3-phosphoshikimate (R03460, EC 2.5.1.19). Catalysed by 3-phosphoshikimate 1-carboxyvinyltransferase: aroA (NF556_14540).
7. 5-O-(1-Carboxyvinyl)-3-phosphoshikimate <=> Chorismate. 5-O-(1-Carboxyvinyl)-3-phosphoshikimate <=> Chorismate + Orthophosphate (R01714, EC 4.2.3.5). Catalysed by chorismate synthase: aroC (NF556_11915).

Pyrimidine deoxyribonucleotide biosynthesis, UDP => dTTP (module M00938, partly present)
1. UDP <=> dUDP. Reaction R02018 (NF556_06220), as in step 7 of module M00053.
2. dUDP <=> dUTP. Reaction R02331 (ndk), as in step 8 of module M00053.
3. dUTP <=> dUMP. dUTP + H2O <=> dUMP + Diphosphate (R02100, EC 3.6.1.23). Catalysed by dUTP diphosphatase: dut (NF556_08975).
4. dUMP <=> dTMP. dUMP + 5,10-Methylenetetrahydrofolate <=> Dihydrofolate + dTMP (R02101, EC 2.1.1.45). Catalysed by thymidylate synthase: NF556_14805.
5. dTMP <=> dTDP. ATP + dTMP <=> ADP + dTDP (R02094, EC 2.7.4.9). Catalysed by dTMP kinase: tmk (NF556_18775).
6. dTDP <=> dTTP. ATP + dTDP <=> ADP + dTTP (R02093, EC 2.7.4.6). Catalysed by nucleoside-diphosphate kinase: ndk.

Trehalose biosynthesis, D-glucose-1P => trehalose (module M00565, partly present)
1. D-Glucose 1-phosphate <=> ADP-glucose. ATP + D-Glucose 1-phosphate <=> Diphosphate + ADP-glucose (R00948, EC 2.7.7.27). Catalysed by glucose-1-phosphate adenylyltransferase: glgC (NF556_11315).
2. ADP-glucose <=> Amylose. Reaction R02421. No gene is listed for this step.
3. Amylose <=> Starch (R02110, EC 2.4.1.18). Catalysed by 1,4-alpha-glucan branching enzyme: glgB (NF556_17165), NF556_20610.
4. Starch <=> Maltodextrin. Starch + n H2O <=> (n+1) Maltodextrin (R11261, EC 3.2.1.68). Catalysed by isoamylase: glgX (NF556_09680), glgX (NF556_17130).
5. Maltodextrin <=> 1-alpha-D-[(1->4)-alpha-D-Glucosyl](n-1)-alpha-D-glucopyranoside (R01824, EC 5.4.99.15). Catalysed by (1->4)-alpha-D-glucan 1-alpha-D-glucosylmutase: treY (NF556_03305).
6. 1-alpha-D-[(1->4)-alpha-D-Glucosyl](n-1)-alpha-D-glucopyranoside <=> alpha,alpha-Trehalose. 1-alpha-D-[(1->4)-alpha-D-Glucosyl](n-1)-alpha-D-glucopyranoside + H2O <=> alpha,alpha-Trehalose + Maltodextrin (R11256, EC 3.2.1.141). Catalysed by maltooligosyltrehalose trehalohydrolase: treZ (NF556_03315).

Phenylacetate degradation, phenylaxetate => acetyl-CoA/succinyl-CoA (module M00878, partly present)
1. Phenylacetic acid <=> Phenylacetyl-CoA. Reaction R02539. No gene is listed for this step.
2. Phenylacetyl-CoA <=> 2-(1,2-Epoxy-1,2-dihydrophenyl)acetyl-CoA. Phenylacetyl-CoA + Oxygen + NADPH + H+ <=> 2-(1,2-Epoxy-1,2-dihydrophenyl)acetyl-CoA + H2O + NADP+ (R09838, EC 1.14.13.149). Catalysed by ring-1,2-phenylacetyl-CoA epoxidase subunit PaaA: paaA (NF556_14850); ring-1,2-phenylacetyl-CoA epoxidase subunit PaaB: paaB (NF556_14845); ring-1,2-phenylacetyl-CoA epoxidase subunit PaaC: paaC (NF556_14840); ring-1,2-phenylacetyl-CoA epoxidase subunit PaaD: paaJ (NF556_14835); ring-1,2-phenylacetyl-CoA epoxidase subunit PaaE: paaK (NF556_14830).
3. 2-(1,2-Epoxy-1,2-dihydrophenyl)acetyl-CoA <=> 2-Oxepin-2(3H)-ylideneacetyl-CoA (R09837, EC 5.3.3.18). Catalysed by 2-(1,2-epoxy-1,2-dihydrophenyl)acetyl-CoA isomerase: NF556_05070.
4. 2-Oxepin-2(3H)-ylideneacetyl-CoA <=> 3-Oxo-5,6-dehydrosuberyl-CoA semialdehyde. Reaction R09836. No gene is listed for this step.
5. 3-Oxo-5,6-dehydrosuberyl-CoA semialdehyde <=> 3-Oxo-5,6-dehydrosuberyl-CoA. Reaction R09820. No gene is listed for this step.
6. 3-Oxo-5,6-dehydrosuberyl-CoA <=> 5-Carboxy-2-pentenoyl-CoA. 3-Oxo-5,6-dehydrosuberyl-CoA + CoA <=> 5-Carboxy-2-pentenoyl-CoA + Acetyl-CoA (R09839, EC 2.3.1.223). Catalysed by 2-(1,2-epoxy-1,2-dihydrophenyl)acetyl-CoA isomerase: NF556_05070.
7. 5-Carboxy-2-pentenoyl-CoA <=> (3S)-3-Hydroxyadipyl-CoA. 5-Carboxy-2-pentenoyl-CoA + H2O <=> (3S)-3-Hydroxyadipyl-CoA (R06942, EC 4.2.1.17). Catalysed by enoyl-CoA hydratase: NF556_17120.
8. (3S)-3-Hydroxyadipyl-CoA <=> 3-Oxoadipyl-CoA. (3S)-3-Hydroxyadipyl-CoA + NAD+ <=> 3-Oxoadipyl-CoA + NADH + H+ (R06941, EC 1.1.1.157). Catalysed by 3-hydroxybutyryl-CoA dehydrogenase: NF556_01310, NF556_17245.
9. 3-Oxoadipyl-CoA <=> Succinyl-CoA. Reaction R00829. No gene is listed for this step.

Methylcitrate cycle (module M00982, partly present)
1. Oxaloacetate + Propanoyl-CoA <=> 2-Methylcitrate. Reaction R00931. No gene is listed for this step.
2. 2-Methylcitrate <=> 2-Methyl-trans-aconitate. Reaction R11263. No gene is listed for this step.
3. 2-Methyl-trans-aconitate <=> (Z)-But-2-ene-1,2,3-tricarboxylate. Reaction R11264. No gene is listed for this step.
4. (Z)-But-2-ene-1,2,3-tricarboxylate <=> (2S,3R)-3-Hydroxybutane-1,2,3-tricarboxylate. (2S,3R)-3-Hydroxybutane-1,2,3-tricarboxylate <=> (Z)-But-2-ene-1,2,3-tricarboxylate + H2O (R04425, EC 4.2.1.99). Catalysed by aconitate hydratase A / 2-methylisocitrate dehydratase: NF556_09035.
5. (2S,3R)-3-Hydroxybutane-1,2,3-tricarboxylate <=> Succinate. (2S,3R)-3-Hydroxybutane-1,2,3-tricarboxylate <=> Pyruvate + Succinate (R00409, EC 4.1.3.30). Catalysed by isocitrate/methylisocitrate lyase: aceA.
6. Succinate <=> Fumarate. Reaction R02164 (NF556_18050, NF556_18045), as in step 5 of module M00011.
7. Fumarate <=> (S)-Malate. Reaction R01082 (NF556_04710, NF556_17540), as in step 6 of module M00011.
8. (S)-Malate <=> Oxaloacetate. Reaction R00342 (NF556_14305), as in step 7 of module M00011.

Tryptophan biosynthesis, chorismate => tryptophan (module M00023, partly present)
1. Chorismate <=> Anthranilate. Reaction R00985 or R00986. No gene is listed for this step.
2. Anthranilate <=> N-(5-Phospho-D-ribosyl)anthranilate. N-(5-Phospho-D-ribosyl)anthranilate + Diphosphate <=> Anthranilate + 5-Phospho-alpha-D-ribose 1-diphosphate (R01073, EC 2.4.2.18). Catalysed by anthranilate phosphoribosyltransferase: trpD (NF556_08450).
3. N-(5-Phospho-D-ribosyl)anthranilate <=> 1-(2-Carboxyphenylamino)-1-deoxy-D-ribulose 5-phosphate (R03509, EC 5.3.1.24). Catalysed by phosphoribosyl isomerase A: NF556_12170.
4. 1-(2-Carboxyphenylamino)-1-deoxy-D-ribulose 5-phosphate <=> Indoleglycerol phosphate. 1-(2-Carboxyphenylamino)-1-deoxy-D-ribulose 5-phosphate <=> Indoleglycerol phosphate + CO2 + H2O (R03508, EC 4.1.1.48). Catalysed by indole-3-glycerol phosphate synthase: trpC (NF556_11730).
5. Indoleglycerol phosphate <=> L-Tryptophan. L-Serine + Indoleglycerol phosphate <=> L-Tryptophan + D-Glyceraldehyde 3-phosphate + H2O (R02722, EC 4.2.1.20). Catalysed by tryptophan synthase alpha chain: trpA (NF556_11720); tryptophan synthase beta chain: trpB (NF556_11725).

Pyrimidine degradation, uracil => beta-alanine, thymine => 3-aminoisobutanoate (module M00046, partly present)
1. Uracil <=> 5,6-Dihydrouracil. Reaction R00978 or R00977. No gene is listed for this step.
2. 5,6-Dihydrouracil <=> 3-Ureidopropionate. 5,6-Dihydrouracil + H2O <=> 3-Ureidopropionate (R02269, EC 3.5.2.2). Catalysed by dihydropyrimidinase: hydA (NF556_07065).
3. 3-Ureidopropionate <=> beta-Alanine. 3-Ureidopropionate + H2O <=> beta-Alanine + CO2 + Ammonia (R00905, EC 3.5.1.6). Catalysed by beta-ureidopropionase: NF556_07070; beta-ureidopropionase / N-carbamoyl-L-amino-acid hydrolase: NF556_16175, NF556_20060.
4. New starting compound: Thymine <=> (R)-5,6-Dihydrothymine. Reaction R01415 or R11026. No gene is listed for this step.
5. (R)-5,6-Dihydrothymine <=> (R)-3-Ureidoisobutyrate. (R)-5,6-Dihydrothymine + H2O <=> (R)-3-Ureidoisobutyrate (R03055, EC 3.5.2.2). Catalysed by dihydropyrimidinase: hydA.
6. (R)-3-Ureidoisobutyrate <=> (R)-3-Amino-2-methylpropanoate. (R)-3-Ureidoisobutyrate + H2O <=> (R)-3-Amino-2-methylpropanoate + CO2 + Ammonia (R04666, EC 3.5.1.6). Catalysed by beta-ureidopropionase: NF556_07070; beta-ureidopropionase / N-carbamoyl-L-amino-acid hydrolase: NF556_16175, NF556_20060.

Glucuronate degradation, glucuronate => pyruvate + glyceraldehyde-3P (module M00061, partly present)
1. D-Glucuronate <=> D-Fructuronate (R01482, EC 5.3.1.12). Catalysed by glucuronate isomerase: uxaC (NF556_02695), uxaC (NF556_20705).
2. D-Fructuronate <=> D-Mannonate. D-Mannonate + NAD+ <=> D-Fructuronate + NADH + H+ (R02454, EC 1.1.1.57). Catalysed by fructuronate reductase: NF556_02700.
3. D-Mannonate <=> 2-Dehydro-3-deoxy-D-gluconate. Reaction R05606. No gene is listed for this step.
4. 2-Dehydro-3-deoxy-D-gluconate <=> 2-Dehydro-3-deoxy-6-phospho-D-gluconate. ATP + 2-Dehydro-3-deoxy-D-gluconate <=> ADP + 2-Dehydro-3-deoxy-6-phospho-D-gluconate (R01541, EC 2.7.1.45). Catalysed by 2-dehydro-3-deoxygluconokinase: NF556_02155.
5. 2-Dehydro-3-deoxy-6-phospho-D-gluconate <=> Pyruvate + D-Glyceraldehyde 3-phosphate. 2-Dehydro-3-deoxy-6-phospho-D-gluconate <=> D-Glyceraldehyde 3-phosphate + Pyruvate (R05605, EC 4.1.2.14). Catalysed by 2-dehydro-3-deoxyphosphogluconate aldolase / (4S)-4-hydroxy-2-oxoglutarate aldolase: eda (NF556_02150).

F420 biosynthesis, archaea (module M00378, partly present)
1. 5-Amino-6-(1-D-ribitylamino)uracil <=> 5-Amino-5-(4-hydroxybenzyl)-6-(D-ribitylimino)-5,6-dihydrouracil. Reaction R12161. No gene is listed for this step.
2. 5-Amino-5-(4-hydroxybenzyl)-6-(D-ribitylimino)-5,6-dihydrouracil <=> 7,8-Didemethyl-8-hydroxy-5-deazariboflavin. Reaction R12162. No gene is listed for this step.
3. New starting compound: (2S)-2-Phospholactate <=> (2S)-Lactyl-2-diphospho-5'-guanosine. (2S)-2-Phospholactate + GTP <=> (2S)-Lactyl-2-diphospho-5'-guanosine + Diphosphate (R09397, EC 2.7.7.68). Catalysed by 2-phospho-L-lactate/phosphoenolpyruvate guanylyltransferase: cofC (NF556_13475).
4. (2S)-Lactyl-2-diphospho-5'-guanosine + 7,8-Didemethyl-8-hydroxy-5-deazariboflavin <=> Coenzyme F420-0. 7,8-Didemethyl-8-hydroxy-5-deazariboflavin + (2S)-Lactyl-2-diphospho-5'-guanosine <=> Coenzyme F420-0 + GMP (R09398, EC 2.7.8.28). Catalysed by LPPG:FO 2-phospho-L-lactate transferase: cofD (NF556_14005).
5. Coenzyme F420-0 <=> Coenzyme F420-1. Coenzyme F420-0 + GTP + L-Glutamate <=> Coenzyme F420-1 + GDP + Orthophosphate (R09399, EC 6.3.2.31). Catalysed by dehydro coenzyme F420 reductase / coenzyme F420-0:L-glutamate ligase / coenzyme F420-1:gamma-L-glutamate ligase: NF556_14010.
6. Coenzyme F420-1 <=> Coenzyme F420. Coenzyme F420-1 + GTP + L-Glutamate <=> Coenzyme F420 + GDP + Orthophosphate (R09400, EC 6.3.2.34). Catalysed by dehydro coenzyme F420 reductase / coenzyme F420-0:L-glutamate ligase / coenzyme F420-1:gamma-L-glutamate ligase: NF556_14010.

Fatty acid biosynthesis, initiation (module M00082, partly present)
1. Acetyl-CoA <=> Malonyl-CoA. ATP + Acetyl-CoA + HCO3- <=> ADP + Orthophosphate + Malonyl-CoA (R00742, EC 6.4.1.2). Catalysed by acetyl-CoA/propionyl-CoA/long-chain acyl-CoA carboxylase, biotin carboxylase, biotin carboxyl carrier protein: NF556_05390.
2. Malonyl-CoA <=> Malonyl-[acyl-carrier protein]. Malonyl-CoA + Acyl-carrier protein <=> CoA + Malonyl-[acyl-carrier protein] (R01626, EC 2.3.1.39). Catalysed by [acyl-carrier-protein] S-malonyltransferase: NF556_12380.
3. From the substrate of step 1: Acetyl-CoA <=> Acetyl-[acyl-carrier protein]. Reaction R01624. No gene is listed for this step.
4. Acetyl-[acyl-carrier protein] + Malonyl-[acyl-carrier protein] <=> Acetoacetyl-[acp]. Acetyl-[acyl-carrier protein] + Malonyl-[acyl-carrier protein] <=> Acetoacetyl-[acp] + CO2 + Acyl-carrier protein (R04355, EC 2.3.1.179). Catalysed by 3-oxoacyl-[acyl-carrier-protein] synthase II: fabF (NF556_12395).
* Alternative to steps 3-4: Acetyl-CoA + Malonyl-[acyl-carrier protein] <=> Acetoacetyl-[acp]. Acetyl-CoA + Malonyl-[acyl-carrier protein] <=> Acetoacetyl-[acp] + CoA + CO2 (R10707, EC 2.3.1.180). Catalysed by 3-oxoacyl-[acyl-carrier-protein] synthase III: NF556_12385.

Molybdenum cofactor biosynthesis, GTP => molybdenum cofactor (module M00880, partly present)
1. GTP <=> (8S)-3',8-Cyclo-7,8-dihydroguanosine 5'-triphosphate. GTP + S-Adenosyl-L-methionine + Reduced acceptor <=> (8S)-3',8-Cyclo-7,8-dihydroguanosine 5'-triphosphate + 5'-Deoxyadenosine + L-Methionine + Acceptor (R09394, EC 4.1.99.22). Catalysed by GTP 3',8-cyclase: moaA (NF556_20570).
2. (8S)-3',8-Cyclo-7,8-dihydroguanosine 5'-triphosphate <=> Precursor Z. (8S)-3',8-Cyclo-7,8-dihydroguanosine 5'-triphosphate + H2O <=> Precursor Z + Diphosphate (R11372, EC 4.6.1.17). Catalysed by cyclic pyranopterin monophosphate synthase: moaC (NF556_18205).
3. Precursor Z <=> Molybdopterin. Precursor Z + 2 Thiocarboxy-[sulfur-carrier protein] <=> Molybdopterin + 2 Sulfur-carrier protein (R09395, EC 2.8.1.12). Catalysed by molybdopterin synthase catalytic subunit: NF556_05270.
4. Molybdopterin <=> Adenylated molybdopterin. Reaction R09726. No gene is listed for this step.
5. Adenylated molybdopterin <=> Molybdoenzyme molybdenum cofactor. Adenylated molybdopterin + Molybdate <=> Molybdoenzyme molybdenum cofactor + AMP + H2O (R09735, EC 2.10.1.1). Catalysed by molybdopterin molybdotransferase: NF556_18210.

Betaine degradation, bacteria, betaine => pyruvate (module M00975, partly present)
1. Betaine <=> N,N-Dimethylglycine. Betaine + NADH + H+ + Oxygen <=> N,N-Dimethylglycine + NAD+ + Formaldehyde + H2O (R13016, EC 1.14.13.251). Catalysed by glycine betaine monooxygenase A: NF556_17610; glycine betaine monooxygenase B: NF556_17605.
2. N,N-Dimethylglycine <=> Sarcosine. Reaction R01564 or R01565 or R13028. No gene is listed for this step.
3. Sarcosine <=> Glycine. Sarcosine + H2O + Oxygen <=> Glycine + Formaldehyde + Hydrogen peroxide (R00610, EC 1.5.3.1). Catalysed by sarcosine oxidase: solA (NF556_05590).
4. Glycine <=> L-Serine. Reaction R00945 (NF556_17335), as in step 1 of module M00140.
5. L-Serine <=> Pyruvate. L-Serine <=> Pyruvate + Ammonia (R00220, EC 4.3.1.19). Catalysed by threonine dehydratase: ilvA (NF556_17585), ilvA (NF556_20500).

Phenylalanine biosynthesis, chorismate => phenylpyruvate => phenylalanine (module M00024, partly present)
1. Chorismate <=> Prephenate (R01715, EC 5.4.99.5). Catalysed by chorismate mutase / prephenate dehydrogenase: tyrA (NF556_15505).
2. Prephenate <=> Phenylpyruvate. Prephenate <=> Phenylpyruvate + H2O + CO2 (R01373, EC 4.2.1.51). Catalysed by prephenate dehydratase: pheA (NF556_17445).
3. Phenylpyruvate <=> L-Phenylalanine. L-Phenylalanine + 2-Oxoglutarate <=> Phenylpyruvate + L-Glutamate (R00694, EC 2.6.1.1, 2.6.1.9). Catalysed by aspartate aminotransferase: NF556_04345, NF556_06635; histidinol-phosphate aminotransferase: hisC.

Tyrosine biosynthesis, chorismate => HPP => tyrosine (module M00025, partly present)
1. Chorismate <=> Prephenate. Reaction R01715 (tyrA), as in step 1 of module M00024.
2. Prephenate <=> 3-(4-Hydroxyphenyl)pyruvate. Prephenate + NAD+ <=> 3-(4-Hydroxyphenyl)pyruvate + CO2 + NADH + H+ (R01728, EC 1.3.1.12). Catalysed by prephenate dehydrogenase: NF556_15635; chorismate mutase / prephenate dehydrogenase: tyrA.
3. 3-(4-Hydroxyphenyl)pyruvate <=> L-Tyrosine. L-Tyrosine + 2-Oxoglutarate <=> 3-(4-Hydroxyphenyl)pyruvate + L-Glutamate (R00734, EC 2.6.1.1, 2.6.1.9). Catalysed by aspartate aminotransferase: NF556_04345, NF556_06635; histidinol-phosphate aminotransferase: hisC.

GABA (gamma-Aminobutyrate) shunt (module M00027, partly present)
1. L-Glutamate <=> 4-Aminobutanoate. Reaction R00261. No gene is listed for this step.
2. 4-Aminobutanoate <=> Succinate semialdehyde. 4-Aminobutanoate + 2-Oxoglutarate <=> Succinate semialdehyde + L-Glutamate (R01648, EC 2.6.1.19). Catalysed by 4-aminobutyrate aminotransferase: NF556_14990.
3. Succinate semialdehyde <=> Succinate. Succinate semialdehyde + NAD+ + H2O <=> Succinate + NADH + H+ (R00713, EC 1.2.1.16). Catalysed by succinate-semialdehyde dehydrogenase / glutarate-semialdehyde dehydrogenase: NF556_14985. Alternatively: Succinate semialdehyde + NADP+ + H2O <=> Succinate + NADPH + H+ (R00714, EC 1.2.1.16, 1.2.1.79). Catalysed by succinate-semialdehyde dehydrogenase / glutarate-semialdehyde dehydrogenase: NF556_14985.

C10-C20 isoprenoid biosynthesis, bacteria (module M00364, partly present)
1. Dimethylallyl diphosphate + Isopentenyl diphosphate <=> Geranyl diphosphate. Dimethylallyl diphosphate + Isopentenyl diphosphate <=> Diphosphate + Geranyl diphosphate (R01658, EC 2.5.1.1). Catalysed by geranylgeranyl diphosphate synthase, type I: NF556_08645.
2. Geranyl diphosphate + Isopentenyl diphosphate <=> trans,trans-Farnesyl diphosphate. Geranyl diphosphate + Isopentenyl diphosphate <=> Diphosphate + trans,trans-Farnesyl diphosphate (R02003, EC 2.5.1.10). Catalysed by geranylgeranyl diphosphate synthase, type I: NF556_08645.
3. trans,trans-Farnesyl diphosphate + Isopentenyl diphosphate <=> Geranylgeranyl diphosphate. trans,trans-Farnesyl diphosphate + Isopentenyl diphosphate <=> Diphosphate + Geranylgeranyl diphosphate (R02061, EC 2.5.1.29). Catalysed by geranylgeranyl diphosphate synthase, type I: NF556_08645.

Methionine degradation (module M00035, partly present)
1. L-Methionine <=> S-Adenosyl-L-methionine. Orthophosphate + Diphosphate + S-Adenosyl-L-methionine <=> ATP + L-Methionine + H2O (R00177, EC 2.5.1.6). Catalysed by S-adenosylmethionine synthetase: metK (NF556_11805).
2. S-Adenosyl-L-methionine <=> S-Adenosyl-L-homocysteine. Reaction R04858. No gene is listed for this step.
3. S-Adenosyl-L-homocysteine <=> L-Homocysteine. S-Adenosyl-L-homocysteine + H2O <=> Adenosine + L-Homocysteine (R00192, EC 3.13.2.1). Catalysed by adenosylhomocysteinase: ahcY (NF556_13925).
4. L-Serine + L-Homocysteine <=> L-Cystathionine. L-Serine + L-Homocysteine <=> L-Cystathionine + H2O (R01290, EC 4.2.1.22). Catalysed by cystathionine beta-synthase: NF556_12320.

Histidine degradation, histidine => N-formiminoglutamate => glutamate (module M00045, partly present)
1. L-Histidine <=> Urocanate. L-Histidine <=> Urocanate + Ammonia (R01168, EC 4.3.1.3). Catalysed by histidine ammonia-lyase: hutH (NF556_20125).
2. Urocanate <=> 4-Imidazolone-5-propanoate. 4-Imidazolone-5-propanoate <=> Urocanate + H2O (R02914, EC 4.2.1.49). Catalysed by urocanate hydratase: NF556_20120.
3. 4-Imidazolone-5-propanoate <=> N-Formimino-L-glutamate. 4-Imidazolone-5-propanoate + H2O <=> N-Formimino-L-glutamate (R02288, EC 3.5.2.7). Catalysed by imidazolonepropionase: hutI (NF556_20045).
4. N-Formimino-L-glutamate <=> N-Formyl-L-glutamate. Reaction R02286. No gene is listed for this step.
5. N-Formyl-L-glutamate <=> L-Glutamate. Reaction R00525. No gene is listed for this step.

Isoleucine biosynthesis, pyruvate => 2-oxobutanoate (module M00535, partly present)
1. Pyruvate <=> (R)-2-Methylmalate. Reaction R07399. No gene is listed for this step.
2. (R)-2-Methylmalate <=> 2-Methylmaleate. (R)-2-Methylmalate <=> 2-Methylmaleate + H2O (R03896, EC 4.2.1.35). Catalysed by 3-isopropylmalate/(R)-2-methylmalate dehydratase large subunit: leuC; 3-isopropylmalate/(R)-2-methylmalate dehydratase small subunit: leuD.
3. 2-Methylmaleate <=> D-erythro-3-Methylmalate. 2-Methylmaleate + H2O <=> D-erythro-3-Methylmalate (R03898, EC 4.2.1.35). Catalysed by 3-isopropylmalate/(R)-2-methylmalate dehydratase large subunit: leuC; 3-isopropylmalate/(R)-2-methylmalate dehydratase small subunit: leuD.
4. D-erythro-3-Methylmalate <=> 2-Oxobutanoate. 2-Oxobutanoate + CO2 + NADH + H+ <=> D-erythro-3-Methylmalate + NAD+ (R00994, EC 1.1.1.85). Catalysed by 3-isopropylmalate dehydrogenase: NF556_17475.

Catechol ortho-cleavage, catechol => 3-oxoadipate (module M00568, partly present)
1. Catechol <=> cis,cis-Muconate. Catechol + Oxygen <=> cis,cis-Muconate (R00817, EC 1.13.11.1). Catalysed by catechol 1,2-dioxygenase: catA (NF556_07010).
2. cis,cis-Muconate <=> (S)-5-Oxo-2,5-dihydrofuran-2-acetate. Reaction R06989. No gene is listed for this step.
3. (S)-5-Oxo-2,5-dihydrofuran-2-acetate <=> 2-Oxo-2,3-dihydrofuran-5-acetate (R06990, EC 5.3.3.4). Catalysed by muconolactone D-isomerase: catC (NF556_07015).
4. 2-Oxo-2,3-dihydrofuran-5-acetate <=> 3-Oxoadipate. 2-Oxo-2,3-dihydrofuran-5-acetate + H2O <=> 3-Oxoadipate (R02991, EC 3.1.1.24). Catalysed by 3-oxoadipate enol-lactonase: pcaD (NF556_07025).

Ketone body biosynthesis, acetyl-CoA => acetoacetate/3-hydroxybutyrate/acetone (module M00088, partly present)
1. Acetyl-CoA <=> Acetoacetyl-CoA. 2 Acetyl-CoA <=> CoA + Acetoacetyl-CoA (R00238, EC 2.3.1.9). Catalysed by acetyl-CoA C-acetyltransferase: NF556_02275, NF556_04250, NF556_06565, NF556_07020, NF556_17210, NF556_17710.
2. Acetoacetyl-CoA + Acetyl-CoA <=> (S)-3-Hydroxy-3-methylglutaryl-CoA. Reaction R01978. No gene is listed for this step.
3. (S)-3-Hydroxy-3-methylglutaryl-CoA <=> Acetoacetate + Acetyl-CoA. Reaction R01360 (NF556_03850, NF556_07675), as in step 8 of module M00036.
4. Acetoacetate <=> (R)-3-Hydroxybutanoate. (R)-3-Hydroxybutanoate + NAD+ <=> Acetoacetate + NADH + H+ (R01361, EC 1.1.1.30). Catalysed by 3-hydroxybutyrate dehydrogenase: NF556_09255, NF556_19090.
5. From the product of step 3: Acetoacetate <=> Acetone. Reaction R01366. No gene is listed for this step.

Serine biosynthesis, glycerate-3P => serine (module M00020, partly present)
1. 3-Phospho-D-glycerate <=> 3-Phosphonooxypyruvate. 3-Phospho-D-glycerate + NAD+ <=> 3-Phosphonooxypyruvate + NADH + H+ (R01513, EC 1.1.1.95). Catalysed by D-3-phosphoglycerate dehydrogenase / 2-oxoglutarate reductase: NF556_12945.
2. 3-Phosphonooxypyruvate <=> O-Phospho-L-serine. O-Phospho-L-serine + 2-Oxoglutarate <=> 3-Phosphonooxypyruvate + L-Glutamate (R04173, EC 2.6.1.52). Catalysed by phosphoserine aminotransferase: serC (NF556_12940).
3. O-Phospho-L-serine <=> L-Serine. Reaction R00582. No gene is listed for this step.

Dissimilatory nitrate reduction, nitrate => ammonia (module M00530, partly present)
1. Nitrate <=> Nitrite. Nitrite + Acceptor + H2O <=> Nitrate + Reduced acceptor (R00798, EC 1.7.99.-). Catalysed by nitrate reductase / nitrite oxidoreductase, alpha subunit: NF556_10675; nitrate reductase / nitrite oxidoreductase, beta subunit: narH (NF556_10680); nitrate reductase gamma subunit: narI (NF556_10690). Alternatively: Nitrate + Hydroquinone <=> Nitrite + Quinone + H2O (R09497, EC 1.7.5.1). Catalysed by nitrate reductase / nitrite oxidoreductase, alpha subunit: NF556_10675; nitrate reductase / nitrite oxidoreductase, beta subunit: narH; nitrate reductase gamma subunit: narI.
2. Nitrite <=> Ammonia. Reaction R00787 or R05712. No gene is listed for this step.

Glycogen degradation, glycogen => glucose-6P (module M00855, partly present)
1. Starch <=> D-Glucose 1-phosphate. Starch + Orthophosphate <=> Amylose + D-Glucose 1-phosphate (R02111, EC 2.4.1.1). Catalysed by glycogen phosphorylase: glgP (NF556_17150); 4-alpha-glucanotransferase: malQ (NF556_15355).
2. D-Glucose 1-phosphate <=> D-Glucose 6-phosphate (R08639, EC 5.4.2.2). Catalysed by phosphoglucomutase: pgm.

Further reactions
* Acetoacetyl-[acp] <=> (3R)-3-Hydroxybutanoyl-[acyl-carrier protein]. (3R)-3-Hydroxybutanoyl-[acyl-carrier protein] + NADP+ <=> Acetoacetyl-[acp] + NADPH + H+ (R04533, EC 1.1.1.100). Catalysed by 3-oxoacyl-[acyl-carrier protein] reductase: fabG (NF556_02270), NF556_04255, fabG (NF556_06990), NF556_11340, NF556_11360, NF556_15235.
* Butyryl-[acp] + Malonyl-[acyl-carrier protein] <=> 3-Oxohexanoyl-[acp]. Butyryl-[acp] + Malonyl-[acyl-carrier protein] <=> 3-Oxohexanoyl-[acp] + CO2 + Acyl-carrier protein (R04952, EC 2.3.1.179). Catalysed by 3-oxoacyl-[acyl-carrier-protein] synthase II: fabF.
* 3-Oxohexanoyl-[acp] <=> (3R)-3-Hydroxyhexanoyl-[acyl-carrier protein]. (3R)-3-Hydroxyhexanoyl-[acyl-carrier protein] + NADP+ <=> 3-Oxohexanoyl-[acp] + NADPH + H+ (R04953, EC 1.1.1.100). Catalysed by 3-oxoacyl-[acyl-carrier protein] reductase: fabG, NF556_04255, NF556_11340, NF556_11360, NF556_15235.
* Hexanoyl-[acp] + Malonyl-[acyl-carrier protein] <=> 3-Oxooctanoyl-[acp]. Hexanoyl-[acp] + Malonyl-[acyl-carrier protein] <=> 3-Oxooctanoyl-[acp] + CO2 + Acyl-carrier protein (R04957, EC 2.3.1.179). Catalysed by 3-oxoacyl-[acyl-carrier-protein] synthase II: fabF.
* 3-Oxooctanoyl-[acp] <=> (3R)-3-Hydroxyoctanoyl-[acyl-carrier protein]. (3R)-3-Hydroxyoctanoyl-[acyl-carrier protein] + NADP+ <=> 3-Oxooctanoyl-[acp] + NADPH + H+ (R04536, EC 1.1.1.100). Catalysed by 3-oxoacyl-[acyl-carrier protein] reductase: fabG, NF556_04255, NF556_11340, NF556_11360, NF556_15235.
* Octanoyl-[acp] + Malonyl-[acyl-carrier protein] <=> 3-Oxodecanoyl-[acp]. Octanoyl-[acp] + Malonyl-[acyl-carrier protein] <=> 3-Oxodecanoyl-[acp] + CO2 + Acyl-carrier protein (R04960, EC 2.3.1.179). Catalysed by 3-oxoacyl-[acyl-carrier-protein] synthase II: fabF.
* 3-Oxodecanoyl-[acp] <=> (3R)-3-Hydroxydecanoyl-[acyl-carrier protein]. (3R)-3-Hydroxydecanoyl-[acyl-carrier protein] + NADP+ <=> 3-Oxodecanoyl-[acp] + NADPH (R04534, EC 1.1.1.100). Catalysed by 3-oxoacyl-[acyl-carrier protein] reductase: fabG, NF556_04255, NF556_11340, NF556_11360, NF556_15235.
* Decanoyl-[acp] + Malonyl-[acyl-carrier protein] <=> 3-Oxododecanoyl-[acp]. Decanoyl-[acp] + Malonyl-[acyl-carrier protein] <=> 3-Oxododecanoyl-[acp] + CO2 + Acyl-carrier protein (R04963, EC 2.3.1.179). Catalysed by 3-oxoacyl-[acyl-carrier-protein] synthase II: fabF.
* 3-Oxododecanoyl-[acp] <=> (3R)-3-Hydroxydodecanoyl-[acyl-carrier protein]. (3R)-3-Hydroxydodecanoyl-[acyl-carrier protein] + NADP+ <=> 3-Oxododecanoyl-[acp] + NADPH + H+ (R04964, EC 1.1.1.100). Catalysed by 3-oxoacyl-[acyl-carrier protein] reductase: fabG, NF556_04255, NF556_11340, NF556_11360, NF556_15235.
* Dodecanoyl-[acyl-carrier protein] + Malonyl-[acyl-carrier protein] <=> 3-Oxotetradecanoyl-[acp]. Dodecanoyl-[acyl-carrier protein] + Malonyl-[acyl-carrier protein] <=> 3-Oxotetradecanoyl-[acp] + CO2 + Acyl-carrier protein (R04726, EC 2.3.1.179). Catalysed by 3-oxoacyl-[acyl-carrier-protein] synthase II: fabF.
* 3-Oxotetradecanoyl-[acp] <=> (3R)-3-Hydroxytetradecanoyl-[acyl-carrier protein]. (3R)-3-Hydroxytetradecanoyl-[acyl-carrier protein] + NADP+ <=> 3-Oxotetradecanoyl-[acp] + NADPH + H+ (R04566, EC 1.1.1.100). Catalysed by 3-oxoacyl-[acyl-carrier protein] reductase: fabG, NF556_04255, NF556_11340, NF556_11360, NF556_15235.
* Tetradecanoyl-[acp] + Malonyl-[acyl-carrier protein] <=> 3-Oxohexadecanoyl-[acp]. Tetradecanoyl-[acp] + Malonyl-[acyl-carrier protein] <=> 3-Oxohexadecanoyl-[acp] + CO2 + Acyl-carrier protein (R04968, EC 2.3.1.179). Catalysed by 3-oxoacyl-[acyl-carrier-protein] synthase II: fabF.
* 3-Oxohexadecanoyl-[acp] <=> (3R)-3-Hydroxypalmitoyl-[acyl-carrier protein]. (3R)-3-Hydroxypalmitoyl-[acyl-carrier protein] + NADP+ <=> 3-Oxohexadecanoyl-[acp] + NADPH + H+ (R04543, EC 1.1.1.100). Catalysed by 3-oxoacyl-[acyl-carrier protein] reductase: fabG, NF556_04255, NF556_11340, NF556_11360, NF556_15235.
* Palmitoyl-CoA <=> trans-Hexadec-2-enoyl-CoA. Palmitoyl-CoA + FAD <=> trans-Hexadec-2-enoyl-CoA + FADH2 (R01279, EC 1.3.3.6, 1.3.8.7, 1.3.8.8). Catalysed by acyl-CoA oxidase: NF556_04240; acyl-CoA dehydrogenase: NF556_02250; long-chain-acyl-CoA dehydrogenase: NF556_20935.
* trans-Hexadec-2-enoyl-CoA <=> (S)-3-Hydroxyhexadecanoyl-CoA. (S)-3-Hydroxyhexadecanoyl-CoA <=> trans-Hexadec-2-enoyl-CoA + H2O (R04738, EC 4.2.1.17). Catalysed by enoyl-CoA hydratase: NF556_17120.
* Tetradecanoyl-CoA <=> trans-Tetradec-2-enoyl-CoA. Tetradecanoyl-CoA + FAD <=> trans-Tetradec-2-enoyl-CoA + FADH2 (R03990, EC 1.3.3.6, 1.3.8.7, 1.3.8.8). Catalysed by acyl-CoA oxidase: NF556_04240; acyl-CoA dehydrogenase: NF556_02250; long-chain-acyl-CoA dehydrogenase: NF556_20935.
* trans-Tetradec-2-enoyl-CoA <=> (S)-3-Hydroxytetradecanoyl-CoA. (S)-3-Hydroxytetradecanoyl-CoA <=> trans-Tetradec-2-enoyl-CoA + H2O (R04740, EC 4.2.1.17). Catalysed by enoyl-CoA hydratase: NF556_17120.
* Lauroyl-CoA <=> 2-trans-Dodecenoyl-CoA. Lauroyl-CoA + FAD <=> 2-trans-Dodecenoyl-CoA + FADH2 (R03857, EC 1.3.3.6, 1.3.8.7, 1.3.8.8). Catalysed by acyl-CoA oxidase: NF556_04240; acyl-CoA dehydrogenase: NF556_02250; long-chain-acyl-CoA dehydrogenase: NF556_20935.
* 2-trans-Dodecenoyl-CoA <=> (S)-3-Hydroxydodecanoyl-CoA. (S)-3-Hydroxydodecanoyl-CoA <=> 2-trans-Dodecenoyl-CoA + H2O (R04170, EC 4.2.1.17). Catalysed by enoyl-CoA hydratase: NF556_17120.
* Decanoyl-CoA <=> trans-Dec-2-enoyl-CoA. Decanoyl-CoA + FAD <=> trans-Dec-2-enoyl-CoA + FADH2 (R04754, EC 1.3.3.6, 1.3.8.7, 1.3.8.8). Catalysed by acyl-CoA oxidase: NF556_04240; acyl-CoA dehydrogenase: NF556_02250; long-chain-acyl-CoA dehydrogenase: NF556_20935.
* trans-Dec-2-enoyl-CoA <=> (S)-Hydroxydecanoyl-CoA. (S)-Hydroxydecanoyl-CoA <=> trans-Dec-2-enoyl-CoA + H2O (R04744, EC 4.2.1.17). Catalysed by enoyl-CoA hydratase: NF556_17120.
* Octanoyl-CoA <=> trans-Oct-2-enoyl-CoA. Octanoyl-CoA + FAD <=> trans-Oct-2-enoyl-CoA + FADH2 (R03777, EC 1.3.3.6, 1.3.8.7, 1.3.8.8). Catalysed by acyl-CoA oxidase: NF556_04240; acyl-CoA dehydrogenase: NF556_02250; long-chain-acyl-CoA dehydrogenase: NF556_20935.
* trans-Oct-2-enoyl-CoA <=> (S)-3-Hydroxyoctanoyl-CoA. (S)-3-Hydroxyoctanoyl-CoA <=> trans-Oct-2-enoyl-CoA + H2O (R04746, EC 4.2.1.17). Catalysed by enoyl-CoA hydratase: NF556_17120.
* Hexanoyl-CoA <=> trans-Hex-2-enoyl-CoA. Hexanoyl-CoA + FAD <=> trans-Hex-2-enoyl-CoA + FADH2 (R04751, EC 1.3.3.6, 1.3.8.7, 1.3.8.8). Catalysed by acyl-CoA oxidase: NF556_04240; acyl-CoA dehydrogenase: NF556_02250; long-chain-acyl-CoA dehydrogenase: NF556_20935.
* trans-Hex-2-enoyl-CoA <=> (S)-Hydroxyhexanoyl-CoA. (S)-Hydroxyhexanoyl-CoA <=> trans-Hex-2-enoyl-CoA + H2O (R04749, EC 4.2.1.17). Catalysed by enoyl-CoA hydratase: NF556_17120.
* 3-Oxohexanoyl-CoA <=> Butanoyl-CoA + Acetyl-CoA. Acetyl-CoA + Butanoyl-CoA <=> CoA + 3-Oxohexanoyl-CoA (R01177, EC 2.3.1.9). Catalysed by acetyl-CoA C-acetyltransferase: NF556_02275, NF556_04250, NF556_06565, NF556_07020, NF556_17210, NF556_17710.
* Butanoyl-CoA <=> Crotonoyl-CoA. Butanoyl-CoA + FAD <=> FADH2 + Crotonoyl-CoA (R01175, EC 1.3.3.6, 1.3.8.7). Catalysed by acyl-CoA oxidase: NF556_04240; acyl-CoA dehydrogenase: NF556_02250.
* Crotonoyl-CoA <=> (S)-3-Hydroxybutanoyl-CoA. (S)-3-Hydroxybutanoyl-CoA <=> Crotonoyl-CoA + H2O (R03026, EC 4.2.1.17). Catalysed by enoyl-CoA hydratase: NF556_17120.
* 3-Hydroxypropionyl-CoA <=> Propenoyl-CoA. 3-Hydroxypropionyl-CoA <=> Propenoyl-CoA + H2O (R03045, EC 4.2.1.17). Catalysed by enoyl-CoA hydratase: NF556_17120.
* 3-Methylfumaryl-CoA <=> (3S)-Citramalyl-CoA. 3-Methylfumaryl-CoA + H2O <=> (3S)-Citramalyl-CoA (R09282, EC 4.2.1.153). Catalysed by 3-methylfumaryl-CoA hydratase: NF556_19560.
* Long-chain trans-2-enoyl-[acyl-carrier protein] => Long-chain acyl-[acyl-carrier protein]. Long-chain acyl-[acyl-carrier protein] + NAD+ <=> Long-chain trans-2-enoyl-[acyl-carrier protein] + NADH + H+ (R13261, EC 1.3.1.118). Catalysed by meromycolic acid enoyl-[acyl-carrier protein] reductase: fabI (NF556_11335).
* Very-long-chain trans-2-enoyl-[acyl-carrier protein] => Very-long-chain acyl-[acyl-carrier protein]. Very-long-chain acyl-[acyl-carrier protein] + NAD+ <=> Very-long-chain trans-2-enoyl-[acyl-carrier protein] + NADH + H+ (R13265, EC 1.3.1.118). Catalysed by meromycolic acid enoyl-[acyl-carrier protein] reductase: fabI.
* Ultra-long-chain mono-unsaturated trans-2-enoyl-[acyl-carrier protein] <=> Ultra-long-chain mono-unsaturated acyl-[acyl-carrier protein]. Ultra-long-chain mono-unsaturated acyl-[acyl-carrier protein] + NAD+ <=> Ultra-long-chain mono-unsaturated trans-2-enoyl-[acyl-carrier protein] + NADH + H+ (R13269, EC 1.3.1.118). Catalysed by meromycolic acid enoyl-[acyl-carrier protein] reductase: fabI.
* Ultra-long-chain di-unsaturated trans-2-enoyl-[acyl-carrier protein] <=> Ultra-long-chain di-unsaturated acyl-[acyl-carrier protein]. Ultra-long-chain di-unsaturated acyl-[acyl-carrier protein] + NAD+ <=> Ultra-long-chain di-unsaturated trans-2-enoyl-[acyl-carrier protein] + NADH + H+ (R13273, EC 1.3.1.118). Catalysed by meromycolic acid enoyl-[acyl-carrier protein] reductase: fabI.
* Catechol <=> 2-Hydroxymuconate semialdehyde. Catechol + Oxygen <=> 2-Hydroxymuconate semialdehyde (R00816, EC 1.13.11.2). Catalysed by catechol 2,3-dioxygenase: NF556_09050.
* 2-Hydroxymuconate <=> gamma-Oxalocrotonate (R03966, EC 5.3.2.6). Catalysed by 4-oxalocrotonate tautomerase: NF556_02165.
* 4-Methylcatechol <=> 2-Hydroxy-5-methyl-cis,cis-muconic semialdehyde. 4-Methylcatechol + Oxygen <=> 2-Hydroxy-5-methyl-cis,cis-muconic semialdehyde (R05295, EC 1.13.11.2). Catalysed by catechol 2,3-dioxygenase: NF556_09050.
* 2-Hydroxy-5-methyl-cis,cis-muconate <=> 2-Oxo-5-methyl-cis-muconate (R05389, EC 5.3.2.6). Catalysed by 4-oxalocrotonate tautomerase: NF556_02165.
* OPC8-CoA <=> trans-2-Enoyl-OPC8-CoA. OPC8-CoA + FAD <=> trans-2-Enoyl-OPC8-CoA + FADH2 (R07888, EC 1.3.3.6). Catalysed by acyl-CoA oxidase: NF556_04240.
* OPC6-CoA <=> trans-2-Enoyl-OPC6-CoA. OPC6-CoA + FAD <=> trans-2-Enoyl-OPC6-CoA + FADH2 (R07892, EC 1.3.3.6). Catalysed by acyl-CoA oxidase: NF556_04240.
* OPC4-CoA <=> trans-2-Enoyl-OPC4-CoA. OPC4-CoA + FAD <=> trans-2-Enoyl-OPC4-CoA + FADH2 (R07896, EC 1.3.3.6). Catalysed by acyl-CoA oxidase: NF556_04240.
* Acetoacetyl-CoA <=> (R)-3-Hydroxybutanoyl-CoA. (R)-3-Hydroxybutanoyl-CoA + NADP+ <=> Acetoacetyl-CoA + NADPH + H+ (R01977, EC 1.1.1.36). Catalysed by acetoacetyl-CoA reductase: NF556_07325.
* (2S)-Ethylmalonyl-CoA <=> (2R)-Ethylmalonyl-CoA (R09979, EC 5.1.99.1). Catalysed by methylmalonyl-CoA/ethylmalonyl-CoA epimerase: mce.
* 2-Oxoglutarate <=> L-Glutamate. L-Glutamate + NADP+ + H2O <=> 2-Oxoglutarate + Ammonia + NADPH + H+ (R00248, EC 1.4.1.13, 1.4.1.4). Catalysed by glutamate dehydrogenase (NADP+): gdhA (NF556_08790); glutamate synthase (NADPH) large chain: gltB (NF556_11540); glutamate synthase (NADPH) small chain: NF556_11545.
* D-Erythrose 4-phosphate + Glycerone phosphate <=> Sedoheptulose 1,7-bisphosphate. Sedoheptulose 1,7-bisphosphate <=> Glycerone phosphate + D-Erythrose 4-phosphate (R01829, EC 4.1.2.13). Catalysed by fructose-bisphosphate aldolase, class II: fbaA.
* 5'-Methylthioadenosine <=> 5-Methylthio-D-ribose. 5'-Methylthioadenosine + H2O <=> Adenine + 5-Methylthio-D-ribose (R01401, EC 3.2.2.9). Catalysed by adenosylhomocysteine nucleosidase: NF556_06715.
* 5-Methylthio-D-ribose <=> S-Methyl-5-thio-D-ribose 1-phosphate. ATP + 5-Methylthio-D-ribose <=> ADP + S-Methyl-5-thio-D-ribose 1-phosphate (R04143, EC 2.7.1.100). Catalysed by 5-methylthioribose kinase: mtnK (NF556_16165).
* 5'-Methylthioadenosine <=> S-Methyl-5-thio-D-ribose 1-phosphate. 5'-Methylthioadenosine + Orthophosphate <=> Adenine + S-Methyl-5-thio-D-ribose 1-phosphate (R01402, EC 2.4.2.28). Catalysed by purine-nucleoside/S-methyl-5'-thioadenosine phosphorylase / adenosine deaminase: pgeF.
* S-Methyl-5-thio-D-ribose 1-phosphate <=> S-Methyl-5-thio-D-ribulose 1-phosphate (R04420, EC 5.3.1.23). Catalysed by methylthioribose-1-phosphate isomerase: mtnA (NF556_16145).
* Uroporphyrinogen III <=> Precorrin 2. 2 S-Adenosyl-L-methionine + Uroporphyrinogen III <=> 2 S-Adenosyl-L-homocysteine + Precorrin 2 (R03194, EC 2.1.1.107). Catalysed by uroporphyrinogen III methyltransferase / synthase: NF556_18510.
* Chorismate <=> 2-Amino-2-deoxyisochorismate. 2-Amino-2-deoxyisochorismate + L-Glutamate <=> Chorismate + L-Glutamine (R08956, EC 2.6.1.86). Catalysed by 2-amino-4-deoxychorismate synthase: NF556_02750.
